Sulfur metabolism in Prevotella melaninogenica ATCC 25845
Subsystem of 553174.6 (emmamglass/ProbioticsAndWomensHealth), a genome-scale metabolic model of Prevotella melaninogenica ATCC 25845. It holds 4 reactions and 4 genes.
The model file names no subsystems; reactions are grouped by the subsystem or pathway that their identifiers have in BiGG, VMH, KEGG or MetaCyc, so a group may be only a fragment of its pathway.
Identifiers like clg:Calag_1231 are KEGG genes, often of other species, which seem to stand in for this genome's matching genes.

1. thiosulfate:6-decylubiquinone oxidoreductase, EC 1.8.5.2
   Decylubiquinone + 2 H2S2O3 ⇌ Decylubiquinol + Tetrathionate  (cytosol)
   Genes: clg:Calag_1231

2. 3'-Phospho-5'-Adenylyl Sulfate 3'-Phosphohydrolase, EC 3.1.3.7
   H2O + 3-phosphoadenylylsulfate → Phosphate + APS  (cytosol)
   Genes: pmz:HMPREF0659_A5865

3. Amp,Sulfite:Acceptor Oxidoreductase (Adenosine-5'-Phosphosulfate-Forming), EC 1.8.99.2
   FADH2 + APS → FAD + AMP + H+ + Sulfite  (cytosol)
   Genes: ruj:E5Z56_09525 or lfc:LFE_1827

4. L-Homocysteine Hydrogen-Sulfide-Lyase (Deaminating; 2-Oxobutanoate-Forming), EC 4.4.1.2
   H2O + Homocysteine → NH3 + H+ + 2-Oxobutyrate + H2S  (cytosol)

Genes: clg:Calag_1231, pmz:HMPREF0659_A5865, ruj:E5Z56_09525, lfc:LFE_1827